Thiamine metabolism - Rickettsia rickettsii Brazil
KEGG pathway rrb00730
Organism: Rickettsia rickettsii Brazil (Prokaryotes > Bacteria > Alphaproteobacteria > Rickettsia)
Derived from the reference map by orthology, which does not show that the pathway is active here.
Class: Metabolism > Metabolism of cofactors and vitamins

Reactions:
Thiamin diphosphate => Thiamin triphosphate. Thiamin diphosphate + ADP <=> Thiamin triphosphate + AMP (R11319, EC 2.7.4.3). Catalysed by adenylate kinase: adk (RPN_01530).
